698958.3 (emmamglass/bacterialvaginosis_interactions): genome-scale metabolic model of Gardnerella pickettii 00703Bmash
File 698958.3.sbml in the GitHub repository emmamglass/bacterialvaginosis_interactions.

The model has 768 reactions, 844 metabolites and 378 genes. Metabolites by compartment: cytosol 771, extracellular 73.
The model file names no subsystems; reactions are grouped by the subsystem or pathway that their identifiers have in BiGG, VMH, KEGG or MetaCyc, so a group may be only a fragment of its pathway.

Subsystems (reactions, genes):
- Reactions with no subsystem: 89, 40
- Exchange and demand reactions: 74, 0
- Transport: 67, 0
- Purine metabolism: 61, 56
- Pyrimidine metabolism: 34, 34
- Fatty acid biosynthesis: 33, 5
- Metabolism of xenobiotics by cytochrome P450: 20, 2
- Glycolysis / Gluconeogenesis: 17, 24
- Cysteine and methionine metabolism: 15, 17
- Phenylalanine, tyrosine and tryptophan biosynthesis: 14, 14
- Pentose phosphate pathway: 14, 17
- Arginine and proline metabolism: 14, 11
- One carbon pool by folate: 14, 9
- Starch and sucrose metabolism: 12, 13
- Amino sugar and nucleotide sugar metabolism: 11, 10
- Glycine, serine and threonine metabolism: 11, 12
- Nicotinate and nicotinamide metabolism: 11, 14
- Alanine, aspartate and glutamate metabolism: 10, 13
- Biosynthesis of unsaturated fatty acids: 10, 1
- Glycerophospholipid metabolism: 9, 6
- Pantothenate and CoA biosynthesis: 9, 7
- Terpenoid backbone biosynthesis: 9, 6
- Porphyrin and chlorophyll metabolism: 8, 9
- Folate biosynthesis: 8, 4
- Peptidoglycan biosynthesis: 8, 6
- Fructose and mannose metabolism: 7, 7
- Thiamine metabolism: 7, 5
- Ubiquinone and other terpenoid-quinone biosynthesis: 7, 4
- Phenylalanine metabolism: 7, 8
- Streptomycin biosynthesis: 6, 8
- Drug metabolism - other enzymes: 6, 5
- Sphingolipid metabolism: 6, 5
- Riboflavin metabolism: 5, 4
- Galactose metabolism: 5, 9
- Tyrosine metabolism: 5, 5
- Propanoate metabolism: 5, 6
- Valine, leucine and isoleucine degradation: 4, 3
- Pyruvate metabolism: 4, 4
- Selenocompound metabolism: 4, 10
- Glycerolipid metabolism: 4, 6
- Drug metabolism - cytochrome P450: 4, 2
- Nitrogen metabolism: 3, 6
- D-Glutamine and D-glutamate metabolism: 3, 5
- Aminobenzoate degradation: 3, 3
- Glyoxylate and dicarboxylate metabolism: 3, 4
- Lysine biosynthesis: 3, 6
- Carbon fixation in photosynthetic organisms: 3, 4
- Vitamin B6 metabolism: 3, 2
- Taurine and hypotaurine metabolism: 3, 2
- Valine, leucine and isoleucine biosynthesis: 3, 3
- Fatty acid elongation: 2, 2
- D-Alanine metabolism: 2, 3
- Tryptophan metabolism: 2, 3
- Cyanoamino acid metabolism: 2, 1
- Pentose and glucuronate interconversions: 2, 3
- Aminoacyl-tRNA biosynthesis: 2, 3
- Citrate cycle (TCA cycle): 2, 3
- Chloroalkane and chloroalkene degradation: 2, 4
- Naphthalene degradation: 2, 2
- Fatty Acid Degradation: 2, 3
- Glutathione metabolism: 2, 1
- Butanoate metabolism: 2, 2
- Inositol phosphate metabolism: 2, 1
- Biotin metabolism: 2, 2
- Methane metabolism: 2, 2
- Carotenoid biosynthesis: 2, 0
- archaetidylserine and archaetidylethanolamine biosynthesis: 2, 0
- hypotaurine degradation: 2, 0
- pyoverdine I biosynthesis: 2, 0
- fructoselysine and psicoselysine degradation: 2, 0
- Glycosphingolipid biosynthesis - ganglio series: 1, 2
- Synthesis and degradation of ketone bodies: 1, 1
- Ascorbate and aldarate metabolism: 1, 1
- Histidine metabolism: 1, 1
- enterobacterial common antigen biosynthesis: 1, 1
- Biosynthesis of ansamycins: 1, 2
- Phenylpropanoid biosynthesis: 1, 1
- molybdenum cofactor biosynthesis: 1, 2
- Limonene and pinene degradation: 1, 1
- Caprolactam degradation: 1, 1
- lactose degradation II: 1, 2
- S-methyl-5'-thioadenosine degradation III: 1, 1
- Chlorocyclohexane and chlorobenzene degradation: 1, 1
- N-Glycan biosynthesis: 1, 1
- superpathway of seleno-compound metabolism: 1, 2
- Retinol metabolism: 1, 1
- Sulfur metabolism: 1, 1
- Steroid hormone biosynthesis: 1, 1
- Styrene degradation: 1, 2
- cyanate degradation: 1, 1
- base-degraded thiamine salvage: 1, 1
- Butirosin and neomycin biosynthesis: 1, 1
- cellulose degradation I (cellulosome): 1, 0
- L-methionine biosynthesis IV (archaea): 1, 0
- assimilatory sulfate reduction II: 1, 0
- indole-3-acetate degradation: 1, 0
- poly(ribitol phosphate) wall teichoic acid biosynthesis I (B. subtilis): 1, 0
- L-proline biosynthesis II (from arginine): 1, 0
- superpathway of ergosterol biosynthesis I: 1, 0
- iron reduction and absorption: 1, 0
- nitrite-dependent anaerobic methane oxidation: 1, 0
- nitrogen fixation II (flavodoxin): 1, 0
- hydrogen production I: 1, 0

Biomass reaction Biomass Reaction: 0.4 Protein biosynthesis + 0.15 RNA transcription + 0.05 DNA replication + 0.05 Lipid + 0.2 Cell Wall polymer + 0.2 Cofactor Pool + 20 H2O + 20 ATP => Biomass + 20 ADP + 20 Phosphate